One subsystem of iFS431_genes2 (IdunBurgos/Ruminiclostridium-cellullolyticum-model-final), a genome-scale metabolic model of an organism or community that the file does not name: 7 reactions and 5 genes.
The model file names no subsystems; reactions are grouped by the subsystem or pathway that their identifiers have in BiGG, VMH, KEGG or MetaCyc, so a group may be only a fragment of its pathway.

1. Raffinose galactohydrolase, EC 3.2.1, 3.2.1.22
   H2O + Raffinose C18H32O16 -> D-Galactose + Sucrose C12H22O11  (cell)
   Genes: Ccel_1002 or Ccel_3426 or Ccel_1597

2. GALK
   ATP C10H12N5O13P3 + D-Galactose -> ADP C10H12N5O10P2 + Alpha-D-Galactose 1-phosphate + H+  (cell)
   Genes: Ccel_3238

3. Galactose 1 phosphate uridylyltransferase, EC 2.7.7.10, 2.7.7.64
   Alpha-D-Galactose 1-phosphate + H+ + UTP C9H11N2O15P3 <-> Diphosphate + UDPgalactose  (cell)
   Genes: Ccel_2272

4. Melibiitol galactohydrolase, EC 3.2.1.22
   H2O + Melibiitol C12H24O11 <-> D-Galactose + D-Sorbitol  (cell)
   Genes: Ccel_1002 or Ccel_3426 or Ccel_1597

5. Galactosylglycerol galactohydrolase, EC 3.2.1.22
   Galactosylglycerol C9H18O8 + H2O <-> D-Galactose + Glycerol  (cell)
   Genes: Ccel_1002 or Ccel_3426 or Ccel_1597

6. 1 alpha D Galactosyl myo inositol galactohydrolase, EC 3.2.1.22
   a_1Dgali + H2O <-> D-Galactose + Myo-Inositol  (cell)
   Genes: Ccel_1002 or Ccel_3426 or Ccel_1597

7. Epimelibiose galactohydrolase, EC 3.2.1.22
   Epimelibiose C12H22O11 + H2O <-> D-Galactose + D-Mannose  (cell)
   Genes: Ccel_1002 or Ccel_3426 or Ccel_1597

Subsystem: Galactose metabolism